One subsystem of SRR9275158.asm1 (Gibbons-Lab/2021_microbiome_course_data), a genome-scale metabolic model of an organism or community that the file does not name: 24 reactions and 10 genes.
The model file names no subsystems; reactions are grouped by the subsystem or pathway that their identifiers have in BiGG, VMH, KEGG or MetaCyc, so a group may be only a fragment of its pathway.

1. Acetyl-CoA carboxylase, EC 6.4.1.2
   Acetyl-CoA + ATP + Bicarbonate → ADP + H+ + Malonyl CoA + Phosphate  (cytosol)
   Genes: k141_167_1 or k141_57_15 or k141_9_2 or (k141_57_15 and k141_9_2) or (k141_68_75 and k141_9_2) or (k141_167_1 and k141_68_75 and k141_9_2)

2. Malonyl-CoA-ACP transacylase, EC 2.3.1.-, 2.3.1.0, 2.3.1.39, 2.3.1.85, 2.3.1.86
   Acyl carrier protein + Malonyl CoA ⇌ CoA + Malonyl-[acyl-carrier protein]  (cytosol)
   Genes: k141_177_80 or (k141_177_80 and k141_50_14)

3. Acyl-CoA dehydrogenase (hexanoyl-CoA), EC 1.3.99.3
   FAD + Hexanoyl-CoA (n-C6:0CoA) ⇌ FADH2 + Trans-Hex-2-enoyl-CoA  (cytosol)
   Genes: k141_88_101

4. 3-hydroxyacyl-CoA dehydratase (3-hydroxyhexanoyl-CoA), EC 4.2.1.17, 4.2.1.74
   (S)-3-Hydroxyhexanoyl-CoA ⇌ H2O + Trans-Hex-2-enoyl-CoA  (cytosol)
   Genes: k141_126_68

5. Acyl-CoA dehydrogenase (octanoyl-CoA), EC 1.3.3.6, 1.3.8.7, 1.3.8.8, 1.3.99.-, 1.3.99.3
   FAD + Octanoyl-CoA (n-C8:0CoA) ⇌ FADH2 + Trans-Oct-2-enoyl-CoA  (cytosol)
   Genes: k141_88_101

6. 3-hydroxyacyl-CoA dehydratase (3-hydroxyoctanoyl-CoA), EC 4.2.1.17, 4.2.1.74
   (S)-3-Hydroxyoctanoyl-CoA ⇌ H2O + Trans-Oct-2-enoyl-CoA  (cytosol)
   Genes: k141_126_68

7. Acyl-CoA dehydrogenase (decanoyl-CoA), EC 1.3.99.3
   Decanoyl-CoA (n-C10:0CoA) + FAD ⇌ Trans-Dec-2-enoyl-CoA + FADH2  (cytosol)
   Genes: k141_88_101

8. 3-hydroxyacyl-CoA dehydratase (3-hydroxydecanoyl-CoA), EC 4.2.1.17, 4.2.1.74
   (S)-3-Hydroxydecanoyl-CoA ⇌ Trans-Dec-2-enoyl-CoA + H2O  (cytosol)
   Genes: k141_126_68

9. Acyl-CoA dehydrogenase (dodecanoyl-CoA), EC 1.3.3.6, 1.3.8.7, 1.3.8.8, 1.3.99.-, 1.3.99.3
   Dodecanoyl-CoA (n-C12:0CoA) + FAD ⇌ Trans-Dodec-2-enoyl-CoA + FADH2  (cytosol)
   Genes: k141_88_101

10. 3-hydroxyacyl-CoA dehydratase (3-hydroxydodecanoyl-CoA), EC 4.2.1.17, 4.2.1.74
   (S)-3-Hydroxydodecanoyl-CoA ⇌ Trans-Dodec-2-enoyl-CoA + H2O  (cytosol)
   Genes: k141_126_68

11. Acyl-CoA dehydrogenase (tetradecanoyl-CoA), EC 1.3.3.6, 1.3.8.7, 1.3.8.8, 1.3.8.9, 1.3.99.-, 1.3.99.3
   FAD + Tetradecanoyl-CoA (n-C14:0CoA) ⇌ FADH2 + Trans-Tetradec-2-enoyl-CoA  (cytosol)
   Genes: k141_88_101

12. 3-cis-2-trans-enoyl-CoA isomerase, EC 5.3.3.8
   Tetradecenoyl-CoA (n-C14:1CoA) ⇌ Trans-Tetradec-2-enoyl-CoA  (cytosol)
   Genes: k141_126_68

13. 3-hydroxyacyl-CoA dehydratase (3-hydroxytetradecanoyl-CoA), EC 4.2.1.17, 4.2.1.74
   (S)-3-Hydroxytetradecanoyl-CoA ⇌ H2O + Trans-Tetradec-2-enoyl-CoA  (cytosol)
   Genes: k141_126_68

14. Acyl-CoA dehydrogenase (hexadecanoyl-CoA), EC 1.3.3.6, 1.3.8.7, 1.3.8.8, 1.3.8.9, 1.3.99.-, 1.3.99.3
   FAD + Palmitoyl-CoA (n-C16:0CoA) ⇌ FADH2 + Trans-Hexadec-2-enoyl-CoA  (cytosol)
   Genes: k141_88_101

15. 3-cis-2-trans-enoyl-CoA isomerase, EC 5.3.3.8
   Hexadecenoyl-CoA (n-C16:1CoA) ⇌ Trans-Hexadec-2-enoyl-CoA  (cytosol)
   Genes: k141_126_68

16. 3-hydroxyacyl-CoA dehydratase (3-hydroxyhexadecanoyl-CoA), EC 4.2.1.17, 4.2.1.74
   (S)-3-Hydroxyhexadecanoyl-CoA ⇌ H2O + Trans-Hexadec-2-enoyl-CoA  (cytosol)
   Genes: k141_126_68

17. Acyl-CoA dehydrogenase (octadecanoyl-CoA)
   FAD + Stearoyl-CoA (n-C18:0CoA) ⇌ FADH2 + Trans-Octadec-2-enoyl-CoA  (cytosol)
   Genes: k141_88_101

18. 3-cis-2-trans-enoyl-CoA isomerase, EC 5.3.3.8
   Octadecenoyl-CoA (n-C18:1CoA) ⇌ Trans-Octadec-2-enoyl-CoA  (cytosol)
   Genes: k141_126_68

19. 3-hydroxyacyl-CoA dehydratase (3-hydroxyoctadecanoyl-CoA), EC 4.2.1.134, 4.2.1.17
   (S)-3-Hydroxyoctadecanoyl-CoA ⇌ H2O + Trans-Octadec-2-enoyl-CoA  (cytosol)
   Genes: k141_126_68

20. 3-hydroxyacyl-CoA dehydratase (3-hydroxybutanoyl-CoA), EC 4.2.1.150, 4.2.1.17, 4.2.1.55
   (S)-3-Hydroxybutanoyl-CoA ⇌ Crotonoyl-CoA + H2O  (cytosol)
   Genes: k141_126_68

21. Acyl-CoA dehydrogenase (butanoyl-CoA)
   Crotonoyl-CoA + FADH2 → Butanoyl-CoA + FAD  (cytosol)
   Genes: k141_88_101 or k141_88_98 or k141_88_99

22. Acetyl-CoA C-acyltransferase (butanoyl-CoA) (r), EC 2.3.1.16, 2.3.1.9
   Acetyl-CoA + Butanoyl-CoA ⇌ 3-Oxohexanoyl-CoA + CoA  (cytosol)

23. Acyl-CoA dehydrogenase (butanoyl-CoA), EC 1.3.3.6, 1.3.8.1, 1.3.8.7, 1.3.99.-, 1.3.99.3
   Butanoyl-CoA + FAD → Crotonoyl-CoA + FADH2  (cytosol)
   Genes: k141_88_101

24. 3-hydroxyacyl-CoA dehydratase (3-hydroxypentanoyl-CoA)
   3-Hydroxypentoyl-CoA ⇌ H2O + Pent-2-enoyl-CoA  (cytosol)
   Genes: k141_126_68

Subsystem: Membrane Lipid Metabolism